Subdoligranulum_variabile (ChildrenGutMicrobialGEMs): Carbon fixation in photosynthetic organisms
Organism: Subdoligranulum variabile
3 reactions.

1. D-Fructose 6-phosphate:D-glyceraldehyde-3-phosphate glycolaldehyde (rxn00785), EC 2.2.1.1
   Glyceraldehyde3-phosphate + D-fructose-6-phosphate <=> D-Xylulose5-phosphate + D-Erythrose4-phosphate  (cytosol)

2. Sedoheptulose 1,7-bisphosphate D-glyceraldehyde-3-phosphate-lyase (rxn01334), EC 4.1.2.-
   Sedoheptulose 1,7-bisphosphate <=> D-Erythrose4-phosphate + Glycerone-phosphate  (cytosol)

3. D-Fructose-6-phosphate D-erythrose-4-phosphate-lyase (rxn00548), EC 4.1.2.22
   H+ + Phosphate + D-fructose-6-phosphate => Acetylphosphate + H2O + D-Erythrose4-phosphate  (cytosol)